Cardiolipin Biosynthesis CL(8:0/10:0/16:0/25:0) (SMP0226305)

Organism: Homo sapiens
Category: Metabolite Pathway / Metabolic

Summary:
Cardiolipin (CL) is an important component of the inner mitochondrial membrane where it constitutes about 20% of the total lipid composition. It is essential for the optimal function of numerous enzymes that are involved in mitochondrial energy metabolism (Wikipedia). Cardiolipin biosynthesis occurs mainly in the mitochondria, but there also exists an alternative synthesis route for CDP-diacylglycerol that takes place in the endoplasmic reticulum. This second route may supplement this pathway. All membrane-localized enzymes are coloured dark green in the image. First, dihydroxyacetone phosphate (or glycerone phosphate) from glycolysis is used by the cytosolic enzyme glycerol-3-phosphate dehydrogenase [NAD(+)] to synthesize sn-glycerol 3-phosphate. Second, the mitochondrial outer membrane enzyme glycerol-3-phosphate acyltransferase esterifies an acyl-group to the sn-1 position of sn-glycerol 3-phosphate to form 1-acyl-sn-glycerol 3-phosphate (lysophosphatidic acid or LPA). Third, the enzyme 1-acyl-sn-glycerol-3-phosphate acyltransferase converts LPA into phosphatidic acid (PA or 1,2-diacyl-sn-glycerol 3-phosphate) by esterifying an acyl-group to the sn-2 position of the glycerol backbone. PA is then transferred to the inner mitochondrial membrane to continue cardiolipin synthesis. Fourth, magnesium-dependent phosphatidate cytidylyltransferase catalyzes the conversion of PA into CDP-diacylglycerol. Fifth, CDP-diacylglycerol--glycerol-3-phosphate 3-phosphatidyltransferase synthesizes phosphatidylglycerophosphate (PGP). Sixth, phosphatidylglycerophosphatase and protein-tyrosine phosphatase dephosphorylates PGP to form phosphatidylglycerol (PG). Last, cardiolipin synthase catalyzes the synthesis of cardiolipin by transferring a phosphatidyl group from a second CDP-diacylglycerol to PG. It requires a divalent metal cation cofactor.

Reactions among these elements:
1. Dihydroxyacetone phosphate + NADH => Glycerol 3-phosphate + NAD; catalyst: Glycerol-3-phosphate dehydrogenase [NAD(+)], cytoplasmic (GPD1)
2. Octanoyl-CoA + Glycerol 3-phosphate => Coenzyme A + LysoPA(8:0/0:0); catalyst: Glycerol-3-phosphate acyltransferase (GPAM)

Proteins:
Glycerol-3-phosphate dehydrogenase [NAD(+)], cytoplasmic (GPD1, P21695); 1-Acyl-sn-glycerol-3-phosphate acyltransferase epsilon (AGPAT5, Q9NUQ2); Phosphatidate cytidylyltransferase 2 (CDS2, O95674); CDP-diacylglycerol--glycerol-3-phosphate 3-phosphatidyltransferase, mitochondrial (PGS1, Q32NB8); Phosphatidylglycerophosphatase and protein-tyrosine phosphatase 1 (PTPMT1, Q8WUK0); Cardiolipin synthase (CRLS1, Q9UJA2); Glycerol-3-phosphate acyltransferase

Genes in the diagram:
GPAM

Metabolites:
CDP-DG(16:0/25:0); Coenzyme A; Cytidine monophosphate; Cytidine triphosphate; Decanoyl-CoA; Dihydroxyacetone phosphate; Glycerol 3-phosphate; Hydrogen Ion; LysoPA(8:0/0:0); NAD; NADH; Octanoyl-CoA; PA(8:0/10:0); PG(16:0/16:0); Phosphate; Pyrophosphate; Water

References:
PMID 16678169, PMID 21173190, PMID 22409430, PMID 18238778, PMID 24549054, PMID 7772607, PMID 14702039, PMID 17974005